Carbon fixation in photosynthetic organisms - Janthinobacterium sp. 1_2014MBL_MicDiv
KEGG pathway jaz00710
Organism: Janthinobacterium sp. 1_2014MBL_MicDiv (Prokaryotes > Bacteria > Betaproteobacteria > Janthinobacterium)
The steps and any description are KEGG's general ones. This genome's genes are matched to them by orthology.
Class: Metabolism > Energy metabolism

CAM (Crassulacean acid metabolism), dark (module M00168, complete in this genome)
1) Phosphoenolpyruvate + CO2 => Oxaloacetate. Orthophosphate + Oxaloacetate <=> H2O + Phosphoenolpyruvate + CO2 (R00345, EC 4.1.1.31). Catalysed by phosphoenolpyruvate carboxylase: YQ44_18010, YQ44_10920.
2) Oxaloacetate => (S)-Malate. (S)-Malate + NAD+ <=> Oxaloacetate + NADH + H+ (R00342, EC 1.1.1.37). Catalysed by malate dehydrogenase: YQ44_06375.

Reductive pentose phosphate cycle (Calvin cycle) (module M00165, partly present)
1) CO2 + D-Ribulose 1,5-bisphosphate => 3-Phospho-D-glycerate. Reaction R00024. No gene is listed for this step.
2) 3-Phospho-D-glycerate => 3-Phospho-D-glyceroyl phosphate. ATP + 3-Phospho-D-glycerate <=> ADP + 3-Phospho-D-glyceroyl phosphate (R01512, EC 2.7.2.3). Catalysed by phosphoglycerate kinase: YQ44_01405.
3) 3-Phospho-D-glyceroyl phosphate => D-Glyceraldehyde 3-phosphate. D-Glyceraldehyde 3-phosphate + Orthophosphate + NAD+ <=> 3-Phospho-D-glyceroyl phosphate + NADH + H+ (R01061, EC 1.2.1.12). Catalysed by glyceraldehyde 3-phosphate dehydrogenase (phosphorylating): gapA (YQ44_21590), gapA (YQ44_10925).
4) D-Glyceraldehyde 3-phosphate <=> Glycerone phosphate (R01015, EC 5.3.1.1). Catalysed by triosephosphate isomerase (TIM): YQ44_07130.
5) D-Glyceraldehyde 3-phosphate + Glycerone phosphate => D-Fructose 1,6-bisphosphate. D-Fructose 1,6-bisphosphate <=> Glycerone phosphate + D-Glyceraldehyde 3-phosphate (R01068, EC 4.1.2.13). Catalysed by fructose-bisphosphate aldolase, class II: YQ44_01415.
6) D-Fructose 1,6-bisphosphate => D-Fructose 6-phosphate. D-Fructose 1,6-bisphosphate + H2O <=> D-Fructose 6-phosphate + Orthophosphate (R00762, EC 3.1.3.11). Catalysed by fructose-1,6-bisphosphatase I: YQ44_03555.
7) D-Fructose 6-phosphate + D-Glyceraldehyde 3-phosphate <=> D-Erythrose 4-phosphate + D-Xylulose 5-phosphate (R01067, EC 2.2.1.1). Catalysed by transketolase: YQ44_21595.
8) D-Erythrose 4-phosphate + Glycerone phosphate => Sedoheptulose 1,7-bisphosphate. Sedoheptulose 1,7-bisphosphate <=> Glycerone phosphate + D-Erythrose 4-phosphate (R01829, EC 4.1.2.13). Catalysed by fructose-bisphosphate aldolase, class II: YQ44_01415.
9) From the product of step 7: D-Erythrose 4-phosphate + D-Fructose 6-phosphate => Sedoheptulose 7-phosphate + D-Glyceraldehyde 3-phosphate. Sedoheptulose 7-phosphate + D-Glyceraldehyde 3-phosphate <=> D-Erythrose 4-phosphate + D-Fructose 6-phosphate (R08575, EC 2.2.1.2). Catalysed by transaldolase: YQ44_11795, YQ44_04885.
10) From the product of step 8: Sedoheptulose 1,7-bisphosphate => Sedoheptulose 7-phosphate. Reaction R01845. No gene is listed for this step.
11) Sedoheptulose 7-phosphate + D-Glyceraldehyde 3-phosphate <=> D-Ribose 5-phosphate + D-Xylulose 5-phosphate (R01641, EC 2.2.1.1). Catalysed by transketolase: YQ44_21595.
12) D-Ribose 5-phosphate <=> D-Ribulose 5-phosphate (R01056, EC 5.3.1.6). Catalysed by ribose 5-phosphate isomerase A: YQ44_05035.
13) From the product of step 11: D-Xylulose 5-phosphate => D-Ribulose 5-phosphate. D-Ribulose 5-phosphate <=> D-Xylulose 5-phosphate (R01529, EC 5.1.3.1). Catalysed by ribulose-phosphate 3-epimerase: YQ44_23700.
14) D-Ribulose 5-phosphate => D-Ribulose 1,5-bisphosphate. Reaction R01523. No gene is listed for this step.

Further reactions
  (S)-Malate <=> Pyruvate + CO2. (S)-Malate + NADP+ <=> Pyruvate + CO2 + NADPH + H+ (R00216, EC 1.1.1.40). Catalysed by malate dehydrogenase (oxaloacetate-decarboxylating)(NADP+): YQ44_01570.

Modules complete in this genome
  CAM (Crassulacean acid metabolism), dark (M00168)
